AGORA2 Staphylococcus aureus subsp aureus CIG290: Inositol phosphate metabolism
Organism: Staphylococcus aureus subsp aureus CIG290
3 reactions and 1 gene.

1. Myo-Inositol 1-Phosphatase (MI1PP), EC 3.1.3.25
   Water + 1D-myo-inositol 1-phosphate(2-) → myo-inositol + hydrogenphosphate  (cytosol)
   Genes: DH59_RS12220
   Rhea 27673; KEGG R01185; MetaNetX MNXR101570

2. Myo-Inositol 3-Phosphatase (MI3PP), EC 3.1.3.25
   Water + 1D-myo-inositol 3-phosphate(2-) → myo-inositol + hydrogenphosphate  (cytosol)
   Genes: DH59_RS12220
   Rhea 30742; KEGG R01187; MetaNetX MNXR101574

3. Myo-Inositol 4-Phosphatase (MI4PP), EC 3.1.3.25
   Water + 1D-myo-inositol 4-phosphate(2-) → myo-inositol + hydrogenphosphate  (cytosol)
   Genes: DH59_RS12220
   Rhea 30738; KEGG R01186; MetaNetX MNXR101579